AGORA2 Staphylococcus aureus M0200: Propanoate metabolism
Organism: Staphylococcus aureus M0200
5 reactions and 7 genes.

- Acetoacetate + ATP + CoA -> Acetoacetyl-CoA + AMP + Diphosphate in the cytosol. Acetoacetyl Coenzyme A:Acetate Coa-Transferase (EC 6.2.1.16), encoded by (UGC_RS08520 or UGC_RS08250 or UGC_RS10355) and unknown gene.
- 2-Oxobutanoate + CoA -> Formate + Propanoyl-CoA in the cytosol. 2-Oxobutanoate formate lyase (EC 2.3.1.54), encoded by UGC_RS08480.
- phosphate + Propanoyl-CoA -> CoA + Propanoyl phosphate in the cytosol. Phosphate acetyltransferase (EC 2.3.1.8), encoded by UGC_RS10420.
- ADP + Propanoyl phosphate <-> ATP + Propionate in the cytosol. Propionate kinase (EC 2.7.2.1), encoded by UGC_RS16100.
- ATP + CoA + Propionate -> ADP + phosphate + Propanoyl-CoA in the cytosol. Acetate Coenzyme A Ligase (ADP-Forming) (EC 6.2.1.13), encoded by unknown gene and UGC_RS16210.

Genes: UGC_RS08520, UGC_RS08250, UGC_RS10355, UGC_RS16210, UGC_RS08480, UGC_RS16100, UGC_RS10420